One subsystem of Model Exported from COBRA Toolbox (rangel10/tesis-repo), a genome-scale metabolic model of Saccharomyces cerevisiae S288C: 3 reactions and 3 genes.

reaction | equation | compartment | EC | gene rule | PMID
Xylose reductase | H+ + NADPH + D-Xylose -> NADP+ + Xylitol | cytoplasm | 1.1.1.21, 1.1.1.307 | GRE3 | -
Xylitol dehydrogenase  D xyulose forming | NAD+ + Xylitol -> H+ + NADH + D-Xylulose | cytoplasm | 1.1.1.14, 1.1.1.9 | XYL2 | -
Xylulokinase | ATP + D-Xylulose -> ADP + H+ + D-Xylulose 5-phosphate | cytoplasm | 2.7.1.17 | XKS1 | -

Subsystem: Xylose Metabolism